Streptococcus_danieliae_DSM22233.comb (thh32/MiMiC2): PWY-8148
Organism: Streptococcus danieliae
6 reactions and 1 gene.
The model file names no subsystems; reactions are grouped by the subsystem or pathway that their identifiers have in BiGG, VMH, KEGG or MetaCyc, so a group may be only a fragment of its pathway.

1. ATP:NAD+ 2'-phosphotransferase (rxn00077_c0), EC 2.7.1.23
   ATP + NAD → H+ + ADP + NADP  (cytosol)
   Genes: NODE_164_length_1782_cov_1.378886_569_1363
   KEGG R00104; MetaNetX MNXR101882

2. NAD kinase (GTP) (rxn10056_c0), EC 2.7.1.23
   NAD + GTP → H+ + NADP + GDP  (cytosol)
   Genes: NODE_164_length_1782_cov_1.378886_569_1363

3. NAD kinase (dATP) (rxn10057_c0), EC 2.7.1.23
   NAD + dATP → H+ + NADP + dADP  (cytosol)
   Genes: NODE_164_length_1782_cov_1.378886_569_1363

4. NAD kinase (dGTP) (rxn10058_c0), EC 2.7.1.23
   NAD + dGTP → H+ + NADP + dGDP  (cytosol)
   Genes: NODE_164_length_1782_cov_1.378886_569_1363

5. NAD kinase (dCTP) (rxn10059_c0), EC 2.7.1.23
   NAD + dCTP → H+ + NADP + dCDP  (cytosol)
   Genes: NODE_164_length_1782_cov_1.378886_569_1363

6. NAD kinase (dTTP) (rxn10060_c0), EC 2.7.1.23
   NAD + TTP → H+ + NADP + dTDP  (cytosol)
   Genes: NODE_164_length_1782_cov_1.378886_569_1363